Biosynthesis of nucleotide sugars - Lactobacillus acidophilus NCFM
KEGG pathway lac01250
Organism: Lactobacillus acidophilus NCFM (Prokaryotes > Bacteria > Bacilli > Lactobacillus)
Genes are placed on KEGG's reference pathway by orthology. The organism may not use every step.
Class: Pathway map

UDP-MurNAc biosynthesis, Fru-6P => UDP-MurNAc (module M00995, complete in this genome)
(1) D-Fructose 6-phosphate => D-Glucosamine 6-phosphate. L-Glutamine + D-Fructose 6-phosphate <=> L-Glutamate + D-Glucosamine 6-phosphate (R00768, EC 2.6.1.16). Catalysed by glutamine---fructose-6-phosphate transaminase (isomerizing): glmS (LBA0462).
(2) D-Glucosamine 6-phosphate => alpha-D-Glucosamine 1-phosphate. alpha-D-Glucosamine 1-phosphate <=> D-Glucosamine 6-phosphate (R02060, EC 5.4.2.10). Catalysed by phosphoglucosamine mutase: LBA0716.
(3) alpha-D-Glucosamine 1-phosphate => N-Acetyl-alpha-D-glucosamine 1-phosphate. Acetyl-CoA + alpha-D-Glucosamine 1-phosphate <=> CoA + N-Acetyl-alpha-D-glucosamine 1-phosphate (R05332, EC 2.3.1.157). Catalysed by bifunctional UDP-N-acetylglucosamine pyrophosphorylase / glucosamine-1-phosphate N-acetyltransferase: LBA0219.
(4) N-Acetyl-alpha-D-glucosamine 1-phosphate => UDP-N-acetyl-alpha-D-glucosamine. UTP + N-Acetyl-alpha-D-glucosamine 1-phosphate <=> Diphosphate + UDP-N-acetyl-alpha-D-glucosamine (R00416, EC 2.7.7.23). Catalysed by bifunctional UDP-N-acetylglucosamine pyrophosphorylase / glucosamine-1-phosphate N-acetyltransferase: LBA0219.
(5) UDP-N-acetyl-alpha-D-glucosamine => UDP-N-acetyl-3-(1-carboxyvinyl)-D-glucosamine. Phosphoenolpyruvate + UDP-N-acetyl-alpha-D-glucosamine <=> UDP-N-acetyl-3-(1-carboxyvinyl)-D-glucosamine + Orthophosphate (R00660, EC 2.5.1.7). Catalysed by UDP-N-acetylglucosamine 1-carboxyvinyltransferase: LBA0234.
(6) UDP-N-acetyl-3-(1-carboxyvinyl)-D-glucosamine => UDP-N-acetylmuramate. UDP-N-acetylmuramate + NAD+ <=> UDP-N-acetyl-3-(1-carboxyvinyl)-D-glucosamine + NADH + H+ (R03191, EC 1.3.1.98). Catalysed by UDP-N-acetylmuramate dehydrogenase: murB (LBA0708). Alternatively: UDP-N-acetylmuramate + NADP+ <=> UDP-N-acetyl-3-(1-carboxyvinyl)-D-glucosamine + NADPH + H+ (R03192, EC 1.3.1.98). Catalysed by UDP-N-acetylmuramate dehydrogenase: murB.

UDP-Gal biosynthesis, Gal => UDP-Gal (module M00554, complete in this genome)
(1) alpha-D-Galactose => alpha-D-Galactose 1-phosphate. ATP + alpha-D-Galactose <=> ADP + alpha-D-Galactose 1-phosphate (R01092, EC 2.7.1.6). Catalysed by galactokinase: galK (LBA1459).
(2) alpha-D-Galactose 1-phosphate => UDP-alpha-D-galactose. UDP-glucose + alpha-D-Galactose 1-phosphate <=> D-Glucose 1-phosphate + UDP-alpha-D-galactose (R00955, EC 2.7.7.12). Catalysed by UDPglucose--hexose-1-phosphate uridylyltransferase: galT (LBA1458).

UDP-Glc biosynthesis, Glc => UDP-Glc (module M00549, partly present)
(1) alpha-D-Glucose => alpha-D-Glucose 6-phosphate. Reaction R01786 or R02189. No gene is listed for this step.
(2) alpha-D-Glucose 6-phosphate => D-Glucose 1-phosphate. D-Glucose 1-phosphate <=> alpha-D-Glucose 6-phosphate (R00959, EC 5.4.2.2). Catalysed by phosphoglucomutase: LBA0687.
(3) D-Glucose 1-phosphate => UDP-glucose. UTP + D-Glucose 1-phosphate <=> Diphosphate + UDP-glucose (R00289, EC 2.7.7.9). Catalysed by UTP--glucose-1-phosphate uridylyltransferase: LBA0625, LBA1719.

Further reactions
- D-Fructose 6-phosphate <=> D-Mannose 6-phosphate. D-Mannose 6-phosphate <=> D-Fructose 6-phosphate (R00772, EC 5.3.1.8). Catalysed by mannose-6-phosphate isomerase: LBA0745.
- UDP-N-acetyl-alpha-D-glucosamine <=> UDP-N-acetyl-D-mannosamine (R00420, EC 5.1.3.14). Catalysed by UDP-N-acetylglucosamine 2-epimerase (non-hydrolysing): LBA0620, LBA1720.
- UDP-glucose <=> UDP-alpha-D-galactose (R00291, EC 5.1.3.2). Catalysed by UDP-glucose 4-epimerase: LBA1033, galE (LBA1469).
- D-Glucose 1-phosphate => ADP-glucose. ATP + D-Glucose 1-phosphate <=> Diphosphate + ADP-glucose (R00948, EC 2.7.7.27). Catalysed by glucose-1-phosphate adenylyltransferase: glgC (LBA0681), glgD (LBA0682).
- alpha-D-Glucose 6-phosphate <=> D-Fructose 6-phosphate (R13199, EC 5.3.1.9). Catalysed by glucose-6-phosphate isomerase: LBA0752.
- D-Fructose => D-Fructose 6-phosphate. ATP + D-Fructose <=> ADP + D-Fructose 6-phosphate (R00760, EC 2.7.1.4). Catalysed by fructokinase: LBA0016.

Modules complete in this genome
- UDP-Gal biosynthesis, Gal => UDP-Gal (M00554)
- UDP-GlcNAc biosynthesis, prokaryotes, Fru-6P => UDP-GlcNAc (M00909)
- UDP-MurNAc biosynthesis, Fru-6P => UDP-MurNAc (M00995)
